One subsystem of Path2Models BMID000000141805, a genome-scale metabolic model of Streptococcus agalactiae serotype V (strain ATCC BAA-611 / 2603 V/R): 1 reaction and 3 genes.
The model assigns no subsystems; reactions are grouped by the KEGG pathway of their KEGG reaction, so a group may be only a fragment of its pathway. Arrows are two-way because the pipeline did not curate directions.

- sedoheptulose 7-phosphate(2-) + 1-deoxy-1-imino-D-erythrose 4-phosphate <-> 3-amino-3-deoxy-D-fructose 6-phosphate + D-ribose 5-phosphate in the intracellular. sedoheptulose-7-phosphate:D-glyceraldehyde-3-phosphate glycolaldehydetransferase (EC 2.2.1.-, 2.2.1.1), encoded by SAG0199 or SAG0200 or SAG0278.

Genes: SAG0199, SAG0200, SAG0278

Subsystem: Biosynthesis of ansamycins